Achromobacter xylosoxidans GCA_001298915.1 (cristalzucsd/Achromobacter_xylosoxidans): Cofactor and Prosthetic Group Biosynthesis (part 2 of 2)
Organism: Achromobacter xylosoxidans
188 reactions and 154 genes.
The model file names no subsystems; reactions are grouped by the subsystem or pathway that their identifiers have in BiGG, VMH, KEGG or MetaCyc, so a group may be only a fragment of its pathway.

- 3 H2O + GTP => 2 H+ + Diphosphate + Formate + 2,5-Diamino-6-(ribosylamino)-4-(3H)-pyrimidinone 5'-phosphate in the cytoplasm. GTP cyclohydrolase II (25drapp) (EC 3.5.4.25), encoded by G_CUI55028__46__1 [CUI55028.1].
- H+ + H2O + 2,5-Diamino-6-(ribosylamino)-4-(3H)-pyrimidinone 5'-phosphate => 5-Amino-6-(5'-phosphoribosylamino)uracil + Ammonium in the cytoplasm. Diaminohydroxyphosphoribosylaminopryrimidine deaminase (25drapp) (EC 3.5.4.26), encoded by G_CUJ30674__46__1 [CUJ30674.1].
- H+ + 5-Amino-6-(5'-phosphoribosylamino)uracil + NADPH => NADP+ + 5-Amino-6-(5'-phosphoribitylamino)uracil in the cytoplasm. 5-amino-6-(5-phosphoribosylamino)uracil reductase (EC 1.1.1.193), encoded by G_CUJ30674__46__1 [CUJ30674.1].
- H2O + 5-Amino-6-(5'-phosphoribitylamino)uracil => Phosphate + 4-(1-D-Ribitylamino)-5-aminouracil in the cytoplasm. Pyrimidine phosphatase (EC 3.1.3.104, 3.1.3.-), no gene assigned.
- Chorismate + L-Glutamine => L-Glutamate + 4-amino-4-deoxychorismate in the cytoplasm. 4-amino-4-deoxychorismate synthase (EC 2.6.1.85), encoded by G_CUJ23867__46__1 [CUJ23867.1] and (G_CUI42014__46__1 [CUI42014.1] or G_CUI42014__46__1 [CUI42014.1]).
- 4-amino-4-deoxychorismate => H+ + Pyruvate + 4-Aminobenzoate in the cytoplasm. 4-aminobenzoate synthase (EC 4.1.3.38), encoded by G_CUI42034__46__1 [CUI42034.1].
- 6-hydroxymethyl-dihydropterin pyrophosphate + 4-Aminobenzoate => Diphosphate + Dihydropteroate in the cytoplasm. Dihydropteroate synthase (EC 2.5.1.15), encoded by G_CUI48671__46__1 [CUI48671.1].
- ATP + L-Glutamate + Dihydropteroate => H+ + ADP + Phosphate + 7,8-Dihydrofolate in the cytoplasm. Dihydrofolate synthase (EC 6.3.2.12, 6.3.2.17), encoded by G_CUI76021__46__1 [CUI76021.1].
- H+ + NADPH + 7,8-Dihydrofolate <=> 5,6,7,8-Tetrahydrofolate + NADP+ in the cytoplasm. Dihydrofolate reductase (EC 1.5.1.3), encoded by G_CUI56456__46__1 [CUI56456.1].
- H2O + 4-aminobenzoyl-glutamate <=> L-Glutamate + 4-Aminobenzoate in the cytoplasm. P-aminobenzoyl-glutamate hydrolase, encoded by G_CUI29387__46__1 [CUI29387.1].
- ATP + L-Glutamate + TRNA (Glu) => L-Glutamyl-tRNA(Glu) + Diphosphate + AMP in the cytoplasm. Glutamyl-tRNA synthetase (EC 6.1.1.17, 6.1.1.24), encoded by G_CUJ30216__46__1 [CUJ30216.1].
- H+ + L-Glutamyl-tRNA(Glu) + NADPH => L-Glutamate 1-semialdehyde + NADP+ + TRNA (Glu) in the cytoplasm. Glutamyl-tRNA reductase (EC 1.2.1.70), encoded by G_CUJ08055__46__1 [CUJ08055.1].
- L-Glutamate 1-semialdehyde <=> 5-Amino-4-oxopentanoate in the cytoplasm. Glutamate-1-semialdehyde aminotransferase (EC 5.4.3.8), encoded by G_CUJ38718__46__1 [CUJ38718.1].
- 2 5-Amino-4-oxopentanoate => H+ + 2 H2O + Porphobilinogen in the cytoplasm. Porphobilinogen synthase (EC 4.2.1.24), encoded by G_CUJ02785__46__1 [CUJ02785.1].
- H2O + 4 Porphobilinogen => 4 Ammonium + Hydroxymethylbilane in the cytoplasm. Hydroxymethylbilane synthase (EC 2.5.1.61, 4.3.1.8), encoded by G_CUI28217__46__1 [CUI28217.1].
- Hydroxymethylbilane => Uroporphyrinogen III + H2O in the cytoplasm. Uroporphyrinogen-III synthase (EC 4.2.1.75), no gene assigned.
- 4 H+ + Uroporphyrinogen III => Coproporphyrinogen III + 4 CO2 in the cytoplasm. Uroporphyrinogen decarboxylase (uroporphyrinogen III) (EC 4.1.1.37), encoded by G_CUJ23185__46__1 [CUJ23185.1].
- 2 S-Adenosyl-L-methionine + Coproporphyrinogen III => 2 L-Methionine + 2 5'-Deoxyadenosine + Protoporphyrinogen IX + 2 CO2 in the cytoplasm. Oxygen Independent coproporphyrinogen-III oxidase (EC 1.3.98.3, 1.3.99.22), encoded by G_CUI86302__46__1 [CUI86302.1].
- 1.5 O2 + Protoporphyrinogen IX => Protoporphyrin + 3 H2O in the cytoplasm. Protoporphyrinogen oxidase (aerobic) (EC 1.3.3.4), encoded by G_CUI65346__46__1 [CUI65346.1].
- 3 Fumarate + Protoporphyrinogen IX => Protoporphyrin + 3 Succinate in the cytoplasm. Protoporphyrinogen oxidase (anaerobic) (EC 1.3.3.4), no gene assigned.
- 2 H+ + O2 + Coproporphyrinogen III => 2 H2O + Protoporphyrinogen IX + 2 CO2 in the cytoplasm. Coproporphyrinogen oxidase (O2 required) (EC 1.3.3.3), encoded by G_CUJ35969__46__1 [CUJ35969.1].
- 2 S-Adenosyl-L-methionine + Uroporphyrinogen III => H+ + Dihydrosirohydrochlorin + 2 S-Adenosyl-L-homocysteine in the cytoplasm. Uroporphyrinogen methyltransferase (EC 2.1.1.107), encoded by G_CUJ33458__46__1 [CUJ33458.1] or G_CUI28184__46__1 [CUI28184.1].
- NAD+ + Dihydrosirohydrochlorin => H+ + Sirohydrochlorin + NADH in the cytoplasm. Sirohydrochlorin dehydrogenase (NAD) (EC 1.3.1.76), encoded by G_CUJ33458__46__1 [CUJ33458.1].
- 2-Oxo-3-hydroxy-4-phosphobutanoate + L-Glutamate <=> 2-Oxoglutarate + O-Phospho-4-hydroxy-L-threonine in the cytoplasm. O-Phospho-4-hydroxy-L-threonine:2-oxoglutarate aminotransferase (EC 2.6.1.52), encoded by G_CUI30966__46__1 [CUI30966.1].
- L-Cysteine + ATP + L-Glutamate => H+ + ADP + Phosphate + Gamma-L-Glutamyl-L-cysteine in the cytoplasm. Gamma-glutamylcysteine synthetase (EC 6.3.2.2), encoded by G_CUJ22398__46__1 [CUJ22398.1].
- ATP + Glycine + Gamma-L-Glutamyl-L-cysteine => H+ + Reduced glutathione + ADP + Phosphate in the cytoplasm. Glutathione synthetase (EC 6.3.2.3), encoded by G_CUI86393__46__1 [CUI86393.1].
- H+ + NADH + FAD => FADH2 + NAD+ in the cytoplasm. FAD reductase (EC 1.5.1.37, 1.5.1.36, 1.5.1.45), encoded by G_CUJ36629__46__1 [CUJ36629.1].
- ATP + GTP => H+ + Guanosine 3'-diphosphate 5'-triphosphate + AMP in the cytoplasm. GTP diphosphokinase (EC 2.7.6.5), encoded by G_CUI34975__46__1 [CUI34975.1].
- Guanosine 3'-diphosphate 5'-triphosphate + H2O => H+ + Phosphate + Guanosine 3',5'-bis(diphosphate) in the cytoplasm. Guanosine-5'-triphosphate,3'-diphosphate diphosphatase (EC 3.6.1.40, 3.6.1.11), encoded by G_CUI48606__46__1 [CUI48606.1] or G_CUI48606__46__1 [CUI48606.1].
- H2O + Guanosine 3',5'-bis(diphosphate) => GDP + Diphosphate in the cytoplasm. Guanosine-3',5'-bis(diphosphate) 3'-diphosphatase (EC 3.1.7.2), encoded by G_CUI79441__46__1 [CUI79441.1].
- Guanosine 3'-diphosphate 5'-triphosphate + H2O => Diphosphate + GTP in the cytoplasm. Guanosine 3'-diphosphate 5'-triphosphate 3'-diphosphatase (EC 3.1.7.2), encoded by G_CUI79441__46__1 [CUI79441.1].
- Apoprotein + CoA => H+ + Adenosine 3',5'-bisphosphate + Acyl carrier protein in the cytoplasm. Acyl-carrier protein synthase (EC 2.7.8.7), encoded by G_CUJ27976__46__1 [CUJ27976.1].
- H+ + L-Aspartate => Beta-Alanine + CO2 in the cytoplasm. Aspartate 1-decarboxylase (EC 4.1.1.15, 4.1.1.11), encoded by G_CUJ36614__46__1 [CUJ36614.1].
- Beta-Alanine + ATP + (R)-Pantoate => H+ + (R)-Pantothenate + Diphosphate + AMP in the cytoplasm. Pantothenate synthase (EC 6.3.2.1), encoded by G_CUJ21238__46__1 [CUJ21238.1].
- (R)-Pantothenate + ATP => H+ + ADP + D-4'-Phosphopantothenate in the cytoplasm. Pantothenate kinase (EC 2.7.1.33), encoded by G_CUJ04225__46__1 [CUJ04225.1].
- CTP + L-Cysteine + D-4'-Phosphopantothenate => H+ + Diphosphate + CMP + N-((R)-4-Phosphopantothenoyl)-L-cysteine in the cytoplasm. Phosphopantothenate-cysteine ligase (EC 6.3.2.5), encoded by G_CUI63813__46__1 [CUI63813.1].
- H+ + N-((R)-4-Phosphopantothenoyl)-L-cysteine => Pantetheine 4'-phosphate + CO2 in the cytoplasm. Phosphopantothenoylcysteine decarboxylase (EC 4.1.1.36), encoded by G_CUI63813__46__1 [CUI63813.1].
- H+ + Pantetheine 4'-phosphate + ATP => Diphosphate + Dephospho-CoA in the cytoplasm. Pantetheine-phosphate adenylyltransferase (EC 2.7.7.3), encoded by G_CUI55252__46__1 [CUI55252.1].
- ATP + Dephospho-CoA => H+ + ADP + CoA in the cytoplasm. Dephospho-CoA kinase (EC 2.7.1.24), encoded by G_CUJ21178__46__1 [CUJ21178.1].
- Ammonium + ATP + Deamino-NAD+ => H+ + NAD+ + Diphosphate + AMP in the cytoplasm. NAD synthase (nh3) (EC 6.3.5.1, 6.3.1.5), encoded by G_CUI91488__46__1 [CUI91488.1].
- 1-deoxy-D-xylulose + ATP => H+ + ADP + 1-deoxy-D-xylulose 5-phosphate in the cytoplasm. 1-Deoxy-D-xylulose kinase (EC 2.7.1), encoded by G_CUJ21296__46__1 [CUJ21296.1].
- ATP + Thiamin => H+ + ADP + Thiamin monophosphate in the cytoplasm. Thiamine kinase (EC 2.7.1.89), encoded by G_CUJ38683__46__1 [CUJ38683.1] or G_CUJ05258__46__1 [CUJ05258.1].
- H2O + GTP => H+ + 2-Amino-4-hydroxy-6-(erythro-1,2,3-trihydroxypropyl)dihydropteridine triphosphate + Formate in the cytoplasm. GTP cyclohydrolase I (EC 3.5.4.16), encoded by G_CUI28931__46__1 [CUI28931.1] or G_CUI28931__46__1 [CUI28931.1] or G_CUJ12774__46__1 [CUJ12774.1].
- H2O + 2-Amino-4-hydroxy-6-(erythro-1,2,3-trihydroxypropyl)dihydropteridine triphosphate => H+ + Dihydroneopterin monophosphate + Diphosphate in the cytoplasm. Dihydroneopterin triphosphate pyrophosphatase (EC 3.6.1.67), encoded by G_CUJ20981__46__1 [CUJ20981.1].
- Dihydroneopterin monophosphate + H2O => Phosphate + Dihydroneopterin in the cytoplasm. Dihydroneopterin monophosphate dephosphorylase (EC 3.6.1.-), no gene assigned.
- Dihydroneopterin <=> Dihydromonapterin in the cytoplasm. Dihydroneopterin epimerase, encoded by G_CUJ23725__46__1 [CUJ23725.1].
- Dihydroneopterin <=> 6-hydroxymethyl dihydropterin + Glycolaldehyde in the cytoplasm. Dihydroneopterin aldolase reversible (EC 4.1.2.25), encoded by G_CUJ23725__46__1 [CUJ23725.1].
- ATP + 6-hydroxymethyl dihydropterin => H+ + 6-hydroxymethyl-dihydropterin pyrophosphate + AMP in the cytoplasm. 6-hydroxymethyl-dihydropterin pyrophosphokinase (EC 2.7.6.3), encoded by G_CUI43008__46__1 [CUI43008.1].
- H2O + 2-Amino-4-hydroxy-6-(erythro-1,2,3-trihydroxypropyl)dihydropteridine triphosphate => H+ + Inorganic triphosphate + 6-carboxy-5,6,7,8-tetrahydropterin + Acetaldehyde in the cytoplasm. 6-carboxy-5,6,7,8-tetrahydropterin synthase (EC 4.1.2.50), encoded by G_CUJ13222__46__1 [CUJ13222.1].
- H+ + ATP + Cobinamide <=> Inorganic triphosphate + Adenosyl cobinamide in the cytoplasm. Cobinamide adenyltransferase (EC 2.5.1.17), encoded by G_CUJ04435__46__1 [CUJ04435.1].
- ATP + Adenosyl cobinamide => H+ + ADP + Adenosyl cobinamide phosphate in the cytoplasm. Adenosyl cobinamide kinase (EC 2.7.1.156), encoded by G_CUJ02988__46__1 [CUJ02988.1].
- H+ + Cob(I)alamin + ATP <=> Adenosylcobalamin + Inorganic triphosphate in the cytoplasm. Cob(I)alamin adenosyltransferase (EC 2.5.1.17), encoded by G_CUJ04435__46__1 [CUJ04435.1].
- ATP + GDP => H+ + Guanosine 3',5'-bis(diphosphate) + AMP in the cytoplasm. GDP diphosphokinase (EC 2.7.6.5), encoded by G_CUI34975__46__1 [CUI34975.1].
- NADP+ + H2O => NAD+ + Phosphate in the cytoplasm. NADP phosphatase (EC 3.1.3.2, 3.1.3.-, 3.1.3.1), encoded by G_CUI73504__46__1 [CUI73504.1].
- NAD+ + D-Erythrose 4-phosphate + H2O <=> 2 H+ + NADH + 4-Phospho-D-erythronate in the cytoplasm. Erythrose 4-phosphate dehydrogenase (EC 1.2.1.72), encoded by G_CUI51145__46__1 [CUI51145.1].
- NAD+ + 4-Phospho-D-erythronate <=> H+ + 2-Oxo-3-hydroxy-4-phosphobutanoate + NADH in the cytoplasm. Erythronate 4-phosphate (4per) dehydrogenase (EC 1.1.1.290), encoded by G_CUI95600__46__1 [CUI95600.1] or G_CUJ23755__46__1 [CUJ23755.1] or G_CUJ22301__46__1 [CUJ22301.1] or G_CUJ22090__46__1 [CUJ22090.1] or G_CUJ32393__46__1 [CUJ32393.1] or G_CUI88886__46__1 [CUI88886.1] or G_CUI81448__46__1 [CUI81448.1] or G_CUJ18174__46__1 [CUJ18174.1] or G_CUI65007__46__1 [CUI65007.1] or G_CUI66191__46__1 [CUI66191.1].
- H+ + NADPH + FAD => FADH2 + NADP+ in the cytoplasm. FAD reductase (EC 1.5.1.45, 1.5.1.30), encoded by G_CUI49794__46__1 [CUI49794.1].
- S-Adenosyl-L-methionine + 2-Demethylmenaquinol 8 => H+ + S-Adenosyl-L-homocysteine + Menaquinol 8 in the cytoplasm. S-adenosylmethione:2-demthylmenaquinole methyltransferase (menaquinone 8) (EC 2.1.1.163), encoded by G_CUJ21972__46__1 [CUJ21972.1].
- Ammonium + ATP + 7-deaza-7-carboxyguanine => 7-cyano-7-carbaguanine + H+ + ADP + Phosphate + H2O in the cytoplasm. 7-cyano-7-carbaguanine synthase (EC 6.3.4.20), encoded by G_CUJ08788__46__1 [CUJ08788.1].
- 7-cyano-7-carbaguanine + 3 H+ + 2 NADPH => 7-aminomethyl-7-deazaguanine + 2 NADP+ in the cytoplasm. 7-cyano-7-deazaguanine reductase (EC 1.7.1.13), encoded by G_CUJ27863__46__1 [CUJ27863.1].
- 4 H+ + SufBCD with bound [4Fe-4S] cluster => SufBCD scaffold complex + [4Fe-4S] iron-sulfur cluster in the cytoplasm. SUF [4Fe-4S] Transfer, encoded by G_CUI62649__46__1 [CUI62649.1].
- H+ + Octanoyl-ACP (n-C8:0ACP) => Octanoate (protein bound) + Acyl carrier protein in the cytoplasm. Lipoyl(octanoyl) transferase, encoded by G_CUJ04369__46__1 [CUJ04369.1].
- ATP + Lipoate => Diphosphate + Lipoyl-AMP in the cytoplasm. Lipoate-ATP adenylate transferase (EC 6.3.1.20, 2.7.7.63), encoded by G_CUI76960__46__1 [CUI76960.1].
- H+ + O-Succinylbenzoyl-CoA => H2O + 1,4-dihydroxy-2-napthoyl-CoA in the cytoplasm. 1,4-dihydroxy-2-napthoyl-CoA synthase, encoded by G_CUI88530__46__1 [CUI88530.1].
- H2O + 1,4-dihydroxy-2-napthoyl-CoA => H+ + 1,4-Dihydroxy-2-naphthoate + CoA in the cytoplasm. 1,4-dihydroxy-2-napthoyl-CoA thioesterase, encoded by G_CUJ32274__46__1 [CUJ32274.1].
- L-Tyrosine + S-Adenosyl-L-methionine + NADPH => H+ + P-Cresol + L-Methionine + 5'-Deoxyadenosine + NADP+ + Dehydroglycine in the cytoplasm. Tyrosine lyase (EC 4.1.99.19), encoded by G_CUJ21860__46__1 [CUJ21860.1].
- ATP + 4-Hydroxy-L-threonine => H+ + ADP + O-Phospho-4-hydroxy-L-threonine in the cytoplasm. 4-Hydroxy-L-threonine kinase (EC 2.7.1), no gene assigned.
- NAD+ + 5-amino-1-(5-phospho-D-ribosyl)imidazole + H2O => 3 H+ + 4-Amino-2-methyl-5-phosphomethylpyrimidine + NADH + 2 Formate in the cytoplasm. 4-amino-2-methyl-5-phosphomethylpyrimidine synthetase, encoded by G_CUJ07332__46__1 [CUJ07332.1].
- 3-Methyl-2-oxobutanoate + 5,10-Methylenetetrahydrofolate + H2O => 5,6,7,8-Tetrahydrofolate + 2-Dehydropantoate in the cytoplasm. 3-methyl-2-oxobutanoate hydroxymethyltransferase (EC 2.1.2.11), encoded by G_CUJ00031__46__1 [CUJ00031.1].
- H+ + 2-Dehydropantoate + NADPH => NADP+ + (R)-Pantoate in the cytoplasm. 2-dehydropantoate 2-reductase (EC 1.1.1.169), encoded by G_CUI95926__46__1 [CUI95926.1].
- Chorismate => 4-Hydroxybenzoate + Pyruvate in the cytoplasm. Chorismate pyruvate lyase (EC 4.1.3.40), encoded by G_CUI92030__46__1 [CUI92030.1].
- H+ + NADPH + D-biotin d-sulfoxide => NADP+ + H2O + Biotin in the cytoplasm. Biotin sulfoxide reductase (EC 1.-.-.-), encoded by G_CUI53165__46__1 [CUI53165.1].
- S-Adenosyl-L-methionine + Malonyl CoA => Malonyl-CoA methyl ester + S-Adenosyl-L-homocysteine in the cytoplasm. Malonyl-CoA methyltransferase, encoded by G_CUJ27781__46__1 [CUJ27781.1].
- H+ + Malonyl-CoA methyl ester + Malonyl-[acyl-carrier protein] => 3-Oxo-glutaryl-[acyl-carrier protein] methyl ester + CoA + CO2 in the cytoplasm. 3-Oxo-glutaryl-[ACP] methyl ester synthase, encoded by G_CUI34577__46__1 [CUI34577.1].
- H+ + 3-Oxo-glutaryl-[acyl-carrier protein] methyl ester + NADPH => 3-Hydroxyglutaryl-[acyl-carrier protein] methyl ester + NADP+ in the cytoplasm. 3-Oxo-glutaryl-[ACP] methyl ester reductase, encoded by G_CUI34542__46__1 [CUI34542.1].
- 3-Hydroxyglutaryl-[acyl-carrier protein] methyl ester => Enoylglutaryl-[acyl-carrier protein] methyl ester + H2O in the cytoplasm. 3-Oxo-glutaryl-[ACP] methyl ester dehydratase (EC 4.2.1.59), encoded by G_CUI87540__46__1 [CUI87540.1] or G_CUI76373__46__1 [CUI76373.1].
- H+ + Enoylglutaryl-[acyl-carrier protein] methyl ester + NADPH => Glutaryl-[acyl-carrier protein] methyl ester + NADP+ in the cytoplasm. Enoylglutaryl-[ACP] methyl ester reductase (EC 1.3.1.10), encoded by G_CUI51075__46__1 [CUI51075.1].
- H+ + Glutaryl-[acyl-carrier protein] methyl ester + Malonyl-[acyl-carrier protein] => 3-Oxo-pimeloyl-[acyl-carrier protein] methyl ester + CO2 + Acyl carrier protein in the cytoplasm. 3-Oxo-pimeloyl-[ACP] methyl ester synthase, encoded by G_CUI34498__46__1 [CUI34498.1].
- H+ + 3-Oxo-pimeloyl-[acyl-carrier protein] methyl ester + NADPH => 3-Hydroxypimeloyl-[acyl-carrier protein] methyl ester + NADP+ in the cytoplasm. 3-Oxo-pimeloyl-[ACP] methyl ester reductase, encoded by G_CUI34542__46__1 [CUI34542.1].
- 3-Hydroxypimeloyl-[acyl-carrier protein] methyl ester => Enoylpimeloyl-[acyl-carrier protein] methyl ester + H2O in the cytoplasm. 3-Oxo-pimeloyl-[ACP] methyl ester dehydratase (EC 4.2.1.59), encoded by G_CUI87540__46__1 [CUI87540.1] or G_CUI76373__46__1 [CUI76373.1].
- H+ + Enoylpimeloyl-[acyl-carrier protein] methyl ester + NADPH => Pimeloyl-[acyl-carrier protein] methyl ester + NADP+ in the cytoplasm. Enoylpimeloyl-[ACP] methyl ester reductase (EC 1.3.1.10), encoded by G_CUI51075__46__1 [CUI51075.1].
- Pimeloyl-[acyl-carrier protein] methyl ester + H2O => Pimeloyl-[acyl-carrier protein] + Methanol in the cytoplasm. Pimeloyl-[ACP] methyl ester esterase (EC 3.1.1.85), encoded by G_CUJ27764__46__1 [CUJ27764.1].
- 2-succinyl-5-enolpyruvyl-6-hydroxy-3-cyclohexene-1-carboxylate => 2-Succinyl-6-hydroxy-2,4-cyclohexadiene-1-carboxylate + Pyruvate in the cytoplasm. 2-succinyl-6-hydroxy-2,4-cyclohexadiene 1-carboxylate synthase (EC 4.2.99.20), encoded by G_CUI26717__46__1 [CUI26717.1].
- 2-Succinyl-6-hydroxy-2,4-cyclohexadiene-1-carboxylate => O-Succinylbenzoate + H2O in the cytoplasm. O-succinylbenzoate-CoA synthase (EC 4.2.1.113), encoded by G_CUJ11533__46__1 [CUJ11533.1].
- NAD+ + H2O => H+ + ADPribose + Nicotinamide in the cytoplasm. NAD nucleosidase (EC 3.5.1.-, 3.2.2.5, 3.2.2.6), encoded by G_CUJ21701__46__1 [CUJ21701.1].
- Nicotinamide + H2O => Ammonium + Nicotinate in the cytoplasm. Nicotinamidase (EC 3.5.1.19), encoded by G_CUJ03117__46__1 [CUJ03117.1].
- ATP + H2O + 5-Phospho-alpha-D-ribose 1-diphosphate + Nicotinate => ADP + Phosphate + Diphosphate + Nicotinate D-ribonucleotide in the cytoplasm. Nicotinic acid mononucleotide pyrophosphorylase (EC 6.3.4.21), encoded by G_CUI35071__46__1 [CUI35071.1].
- ATP + 4-Methyl-5-(2-hydroxyethyl)-thiazole => H+ + ADP + 4-Methyl-5-(2-phosphoethyl)-thiazole in the cytoplasm. Hydroxyethylthiazole kinase (EC 2.7.1.50), encoded by G_CUI61958__46__1 [CUI61958.1].
- L-Aspartate + O2 => H+ + Hydrogen peroxide + Iminoaspartate in the cytoplasm. L-aspartate oxidase (EC 1.4.3.16), encoded by G_CUI99900__46__1 [CUI99900.1] or G_CUI99900__46__1 [CUI99900.1].
- Dihydroxyacetone phosphate + Iminoaspartate => Quinolinate + Phosphate + 2 H2O in the cytoplasm. Quinolinate synthase (EC 2.5.1.72), encoded by G_CUI99923__46__1 [CUI99923.1].
- 2 H+ + Quinolinate + 5-Phospho-alpha-D-ribose 1-diphosphate => Diphosphate + Nicotinate D-ribonucleotide + CO2 in the cytoplasm. Nicotinate-nucleotide diphosphorylase (carboxylating) (EC 2.4.2.19), encoded by G_CUJ31491__46__1 [CUJ31491.1].
- L-Aspartate + Fumarate => H+ + Iminoaspartate + Succinate in the cytoplasm. L-aspartate oxidase (EC 1.5.99), encoded by G_CUI99900__46__1 [CUI99900.1] or G_CUI99900__46__1 [CUI99900.1].
- L-Aspartate + Ubiquinone-8 => H+ + Ubiquinol-8 + Iminoaspartate in the cytoplasm. L-aspartate oxidase, encoded by G_CUI99900__46__1 [CUI99900.1] or G_CUI99900__46__1 [CUI99900.1].
- H2O + GTP => Cyclic pyranopterin monophosphate + Diphosphate in the cytoplasm. Cyclic pyranopterin monophosphate synthase (EC 4.1.99.18), encoded by G_CUJ11954__46__1 [CUJ11954.1] and G_CUJ35313__46__1 [CUJ35313.1].
- H2O + Reduced glutathione => Cys Gly + L-Glutamate in the periplasm. Glutathione hydralase (periplasmic) (EC 3.4.19.13), encoded by G_CUI42700__46__1 [CUI42700.1].
- H+ + NADH + D-biotin d-sulfoxide => NAD+ + H2O + Biotin in the cytoplasm. Biotin sulfoxide reductase, encoded by G_CUI89370__46__1 [CUI89370.1].